One subsystem of AGORA2 Shigella flexneri VA 6, a genome-scale metabolic model of Shigella flexneri VA 6, version 2.01: 8 reactions and 12 genes.

1. (5-Glutamyl)-peptide:amino-acid 5-glutamyltransferase, EC 2.3.2.2
   L-3-Cyanoalanine + L-glutamate + H+ <-> gamma-Glutamyl-beta-cyanoalanine + H2O  (cytosol)
   Genes: SFVA6_RS01180

2. (5-Glutamyl)-peptide:amino-acid 5-glutamyltransferase, EC 2.3.2.2
   L-3-Cyanoalanine + L-glutamate + 2 H+ -> gamma-Glutamyl-3-aminopropiononitrile + CO2 + H2O  (cytosol)
   Genes: SFVA6_RS01180

3. Alanyl Aminopeptidase (Cys-Gly), EC 3.4.11.1, 3.4.11.2, 3.4.11.23, 3.4.13.-, 3.4.13.18
   L-cysteinylglycine + H2O -> L-cysteine + Glycine  (cytosol)
   Genes: SFVA6_RS18590 or SFVA6_RS20500 or SFVA6_RS08915 or SFVA6_RS18210 or SFVA6_RS15430 or SFVA6_RS07070 or (SFVA6_RS19800 or SFVA6_RS15430)

4. Gamma-Glutamylcysteine Synthetase, EC 6.3.2.2
   ATP + L-cysteine + L-glutamate -> ADP + gamma-L-Glutamyl-L-cysteine + H+ + phosphate  (cytosol)
   Genes: SFVA6_RS06465

5. Glutathione Synthetase, EC 6.3.2.3
   ATP + gamma-L-Glutamyl-L-cysteine + Glycine -> ADP + Reduced glutathione + H+ + phosphate  (cytosol)
   Genes: SFVA6_RS05345

6. Glutathione Peroxidase, EC 1.11.1.9
   2 Reduced glutathione + Hydrogen peroxide -> Oxidized glutathione + 2 H2O  (cytosol)
   Genes: SFVA6_RS10915

7. glutathione disulfide reductase, EC 1.8.1.7
   2 Reduced glutathione + NADP+ <-> Oxidized glutathione + H+ + NADPH  (cytosol)
   Genes: SFVA6_RS00910

8. Gamma-glutamyltransferase, EC 2.3.2.2
   L-cysteinylglycine + L-glutamate -> Reduced glutathione + H2O  (cytosol)
   Genes: SFVA6_RS01180

Subsystem: Glutathione metabolism